Citric Acid Cycle in Saccharomyces cerevisiae S288C
Subsystem of Results_151012_ethanol_0.25_iMM904_NADcorrected_1127_FTHFLm (tlawrence3/Tasmanian-Devil), a genome-scale metabolic model of Saccharomyces cerevisiae S288C. It holds 15 reactions and 23 genes.
The model file names no subsystems; reactions are grouped by the subsystem or pathway that their identifiers have in BiGG, VMH, KEGG or MetaCyc, so a group may be only a fragment of its pathway.

- Citrate <=> Isocitrate in the cytosol. Aconitate hydratase (EC 4.2.1.3), encoded by ACO1 [YLR304C].
- Isocitrate + NADP+ => 2_Oxoglutarate + CO2 + Nicotinamide adenine dinucleotide phosphate reduced in the cytosol. R_ICDHy, encoded by IDP2 [YLR174W].
- Fumarate + H2O <=> L_Malate in the cytosol. Fumarase (EC 4.2.1.2), encoded by FUM1 [YPL262W].
- L_Malate + NAD+ <=> H + Nicotinamide adenine dinucleotide reduced + Oxaloacetate in the cytosol. Malate dehydrogenase (EC 1.1.1.299, 1.1.1.37), encoded by MDH2 [YOL126C].
- FAD + Succinate <=> FADH2 + Fumarate in the mitochondrion. Succinate dehydrogenase (EC 1.3.5.1), encoded by (SDH3 [YKL141W] and SDH1 [YKL148C] and SDH2 [YLL041C] and SHH4 [YLR164W]) or (SDH4 [YDR178W] and SDH1 [YKL148C] and SDH2 [YLL041C] and SHH3 [YMR118C]) or (SDH4 [YDR178W] and SDH9 [YJL045W] and SDH3 [YKL141W] and SDH2 [YLL041C]) or (SDH4 [YDR178W] and SDH3 [YKL141W] and SDH1 [YKL148C] and SDH2 [YLL041C]).
- Fumarate + H2O <=> L_Malate in the mitochondrion. Fumarase  mitochondrial (EC 4.2.1.2), encoded by FUM1 [YPL262W].
- L_Malate + NAD+ <=> H + Nicotinamide adenine dinucleotide reduced + Oxaloacetate in the mitochondrion. Malate dehydrogenase  mitochondrial (EC 1.1.1.299, 1.1.1.37), encoded by MDH1 [YKL085W].
- Acetyl_CoA + H2O + Oxaloacetate => Citrate + Coenzyme_A + H in the mitochondrion. Citrate synthase (EC 2.3.3.1, 2.3.3.16, 2.3.3.3), encoded by CIT1 [YNR001C] or CIT3 [YPR001W].
- Citrate <=> Isocitrate in the mitochondrion. Aconitate hydratase (EC 4.2.1.3), encoded by ACO1 [YLR304C] or ACO2 [YJL200C].
- Isocitrate + NAD+ => 2_Oxoglutarate + CO2 + Nicotinamide adenine dinucleotide reduced in the mitochondrion. Isocitrate dehydrogenase  NAD (EC 1.1.1.286, 1.1.1.41), encoded by IDH1 [YNL037C] and IDH2 [YOR136W].
- 2_Oxoglutarate + H + Lipoamide <=> CO2 + S_Succinyldihydrolipoamide in the mitochondrion. Oxoglutarate dehydrogenase  lipoamide (EC 1.2.4.2), encoded by KGD1 [YIL125W] and KGD2 [YDR148C] and LPD1 [YFL018C].
- Coenzyme_A + S_Succinyldihydrolipoamide => Dihydrolipoamide + Succinyl_CoA in the mitochondrion. Oxoglutarate dehydrogenase  dihydrolipoamide S succinyltransferase (EC 2.3.1.61), encoded by KGD1 [YIL125W] and KGD2 [YDR148C] and LPD1 [YFL018C].
- ATP + Coenzyme_A + Succinate <=> ADP + Phosphate + Succinyl_CoA in the mitochondrion. Succinate  CoA ligase  ADP forming (EC 6.2.1.5), encoded by LSC2 [YGR244C] and LSC1 [YOR142W].
- Isocitrate + NADP+ => 2_Oxoglutarate + CO2 + Nicotinamide adenine dinucleotide phosphate reduced in the mitochondrion. Isocitrate dehydrogenase  NADP (EC 1.1.1.42), encoded by IDP1 [YDL066W].
- Ubiquinone_6 + Succinate <=> Fumarate + Ubiquinol_6 in the mitochondrion. Succinate dehydrogenase  ubiquinone 6   mitochondrial (EC 1.3.5.1), encoded by (SDH4 [YDR178W] and SDH3 [YKL141W] and SDH1 [YKL148C] and SDH2 [YLL041C]) or (SDH3 [YKL141W] and SDH1 [YKL148C] and SDH2 [YLL041C] and SHH4 [YLR164W]) or (SDH4 [YDR178W] and SDH1 [YKL148C] and SDH2 [YLL041C] and SHH3 [YMR118C]) or (SDH4 [YDR178W] and SDH9 [YJL045W] and SDH3 [YKL141W] and SDH2 [YLL041C]).